target_model_Cluster22_nrps (kaist-sbml/gem): Glycine and Serine Metabolism
Organism: an organism or community that the file does not name
8 reactions and 16 genes.

1. glycerate kinase, EC 2.7.1.165, 2.7.1.31
   (R)-Glycerate + ATP => D-Glycerate 2-phosphate + H+ + ADP  (cytoplasm)
   Genes: SAP1_RS10140

2. phosphoglycerate dehydrogenase, EC 1.1.1.95
   Nicotinamide adenine dinucleotide + 3-Phospho-D-glycerate => H+ + 3-Phosphohydroxypyruvate + Nicotinamide adenine dinucleotide - reduced  (cytoplasm)
   Genes: SAP1_RS14265 or SAP1_RS38520

3. phosphoserine transaminase, EC 2.6.1.52
   L-Glutamate + 3-Phosphohydroxypyruvate => 2-Oxoglutarate + O-Phospho-L-serine  (cytoplasm)
   Genes: SAP1_RS20125

4. phosphoserine phosphatase (L-serine), EC 3.1.3.3
   H2O + O-Phospho-L-serine => L-Serine + Phosphate  (cytoplasm)
   Genes: SAP1_RS33345

5. glycine hydroxymethyltransferase
   L-Serine + 5,6,7,8-Tetrahydrofolate => 5,10-Methylenetetrahydrofolate + H2O + Glycine  (cytoplasm)
   Genes: SAP1_RS14495 or SAP1_RS17750 or SAP1_RS15155 or SAP1_RS14495 or SAP1_RS17750 or SAP1_RS15155

6. glycine C-acetyltransferase, EC 2.3.1.29, 2.3.1.37
   Glycine + Acetyl-CoA <=> L-2-Amino-3-oxobutanoate + Coenzyme A  (cytoplasm)
   Genes: SAP1_RS08655 or SAP1_RS00965 or SAP1_RS36535

7. L-serine deaminase, EC 4.3.1.15, 4.3.1.17, 4.3.1.19
   L-Serine => Pyruvate + Ammonium  (cytoplasm)
   Genes: SAP1_RS17150 or SAP1_RS14500

8. L-threonine dehydrogenase, EC 1.1.1.103
   Nicotinamide adenine dinucleotide + L-Threonine => H+ + L-2-Amino-3-oxobutanoate + Nicotinamide adenine dinucleotide - reduced  (cytoplasm)
   Genes: SAP1_RS32770 or SAP1_RS08660 or SAP1_RS34135